C5-Branched dibasic acid metabolism in Bifidobacterium animalis subsp. lactis (strain V9)
Subsystem of Path2Models BMID000000140415, a genome-scale metabolic model of Bifidobacterium animalis subsp. lactis (strain V9). It holds 5 reactions and 7 genes.
The model assigns no subsystems; reactions are grouped by the KEGG pathway of their KEGG reaction, so a group may be only a fragment of its pathway. Arrows are two-way because the pipeline did not curate directions.

- H2O + citraconate(2-) <-> D-erythro-3-methylmalate(2-) in the intracellular. R03898 (EC 4.2.1.35), encoded by BalV_0234 or BalV_0235.
- NADH(2-) + CO(2) + 2-oxobutanoate <-> D-erythro-3-methylmalate(2-) + NAD(+) in the intracellular. (2R,3S)-3-methylmalate:NAD+ oxidoreductase (EC 1.1.1.85, 1.1.1.n5), encoded by BalV_1319.
- H2O + citraconate(2-) <-> D-citramalate(2-) in the intracellular. (R)-2-Methylmalate hydro-lyase (EC 4.2.1.35), encoded by BalV_0234 or BalV_0235.
- H(+) + 2 pyruvate <-> CO(2) + 2-acetyllactate in the intracellular. pyruvate:pyruvate acetaldehydetransferase (decarboxylating) (EC 2.2.1.6, 4.1.3.18), encoded by BalV_0268 or BalV_0269.
- CoA + itaconate(2-) + ATP <-> itaconyl-CoA(5-) + ADP + phosphate in the intracellular. Itaconate:CoA ligase (ADP-forming) (EC 6.2.1.5), encoded by BalV_0787 or BalV_0788.

Genes: BalV_0234, BalV_0235, BalV_1319, BalV_0268, BalV_0269, BalV_0787, BalV_0788